# Microbial metabolism in diverse environments - Shewanella putrefaciens 200 (part 1 of 2)
KEGG pathway shp01120
Organism: Shewanella putrefaciens 200 (Prokaryotes > Bacteria > other Gammaproteobacteria > Shewanella)
Derived from the reference map by orthology, which does not show that the pathway is active here.
Class: Pathway map

Pentose phosphate pathway (Pentose phosphate cycle) (module M00004, complete in this genome):
Step 1: beta-D-Glucose 6-phosphate <=> D-Glucono-1,5-lactone 6-phosphate. beta-D-Glucose 6-phosphate + NADP+ <=> D-Glucono-1,5-lactone 6-phosphate + NADPH + H+ (R02736, EC 1.1.1.363, 1.1.1.49). Catalysed by glucose-6-phosphate 1-dehydrogenase: Sput200_2125. Alternatively: beta-D-Glucose 6-phosphate + NAD+ <=> D-Glucono-1,5-lactone 6-phosphate + NADH + H+ (R10907, EC 1.1.1.363). Catalysed by glucose-6-phosphate 1-dehydrogenase: Sput200_2125.
Step 2: D-Glucono-1,5-lactone 6-phosphate <=> 6-Phospho-D-gluconate. D-Glucono-1,5-lactone 6-phosphate + H2O <=> 6-Phospho-D-gluconate (R02035, EC 3.1.1.31). Catalysed by 6-phosphogluconolactonase: Sput200_2124.
Step 3: 6-Phospho-D-gluconate <=> D-Ribulose 5-phosphate. 6-Phospho-D-gluconate + NADP+ <=> D-Ribulose 5-phosphate + CO2 + NADPH + H+ (R01528, EC 1.1.1.44). Catalysed by 6-phosphogluconate dehydrogenase: Sput200_1747. Alternatively: 6-Phospho-D-gluconate + NAD+ <=> D-Ribulose 5-phosphate + CO2 + NADH + H+ (R10221, EC 1.1.1.343). Catalysed by 6-phosphogluconate dehydrogenase: Sput200_1747.
Step 4: D-Ribulose 5-phosphate <=> D-Xylulose 5-phosphate (R01529, EC 5.1.3.1). Catalysed by ribulose-phosphate 3-epimerase: Sput200_4012.
Step 5: From the product of step 3: D-Ribulose 5-phosphate <=> D-Ribose 5-phosphate. D-Ribose 5-phosphate <=> D-Ribulose 5-phosphate (R01056, EC 5.3.1.6). Catalysed by ribose 5-phosphate isomerase A: Sput200_3036.
Step 6: D-Ribose 5-phosphate + D-Xylulose 5-phosphate <=> Sedoheptulose 7-phosphate + D-Glyceraldehyde 3-phosphate. Sedoheptulose 7-phosphate + D-Glyceraldehyde 3-phosphate <=> D-Ribose 5-phosphate + D-Xylulose 5-phosphate (R01641, EC 2.2.1.1). Catalysed by transketolase: Sput200_0868.
Step 7: Sedoheptulose 7-phosphate + D-Glyceraldehyde 3-phosphate <=> D-Erythrose 4-phosphate + D-Fructose 6-phosphate (R08575, EC 2.2.1.2). Catalysed by transaldolase: Sput200_1049.
Step 8: D-Erythrose 4-phosphate + D-Xylulose 5-phosphate <=> D-Fructose 6-phosphate + D-Glyceraldehyde 3-phosphate. D-Fructose 6-phosphate + D-Glyceraldehyde 3-phosphate <=> D-Erythrose 4-phosphate + D-Xylulose 5-phosphate (R01067, EC 2.2.1.1). Catalysed by transketolase: Sput200_0868.
Step 9: D-Fructose 6-phosphate <=> alpha-D-Glucose 6-phosphate. alpha-D-Glucose 6-phosphate <=> D-Fructose 6-phosphate (R13199, EC 5.3.1.9). Catalysed by glucose-6-phosphate isomerase: Sput200_1048.
Step 10: alpha-D-Glucose 6-phosphate <=> beta-D-Glucose 6-phosphate (R02739, EC 5.1.3.15, 5.3.1.9). Catalysed by glucose-6-phosphate 1-epimerase: Sput200_1605; glucose-6-phosphate isomerase: Sput200_1048.

Methylcitrate cycle (module M00982, complete in this genome):
Step 1: Oxaloacetate + Propanoyl-CoA <=> 2-Methylcitrate. 2-Methylcitrate + CoA <=> Propanoyl-CoA + Oxaloacetate + H2O (R00931, EC 2.3.3.5). Catalysed by 2-methylcitrate synthase: Sput200_3657.
Step 2: 2-Methylcitrate <=> 2-Methyl-trans-aconitate. 2-Methylcitrate <=> 2-Methyl-trans-aconitate + H2O (R11263, EC 4.2.1.117). Catalysed by 2-methylcitrate dehydratase (2-methyl-trans-aconitate forming): Sput200_3658.
Step 3: 2-Methyl-trans-aconitate <=> (Z)-But-2-ene-1,2,3-tricarboxylate (R11264, EC 5.3.3.-). Catalysed by 2-methylaconitate isomerase: Sput200_3659.
Step 4: (Z)-But-2-ene-1,2,3-tricarboxylate <=> (2S,3R)-3-Hydroxybutane-1,2,3-tricarboxylate. (2S,3R)-3-Hydroxybutane-1,2,3-tricarboxylate <=> (Z)-But-2-ene-1,2,3-tricarboxylate + H2O (R04425, EC 4.2.1.99). Catalysed by aconitate hydratase 2 / 2-methylisocitrate dehydratase: Sput200_3547.
Step 5: (2S,3R)-3-Hydroxybutane-1,2,3-tricarboxylate <=> Succinate. (2S,3R)-3-Hydroxybutane-1,2,3-tricarboxylate <=> Pyruvate + Succinate (R00409, EC 4.1.3.30). Catalysed by isocitrate/methylisocitrate lyase: Sput200_1247; methylisocitrate lyase: Sput200_3656.
Step 6: Succinate <=> Fumarate. Quinone + Succinate <=> Hydroquinone + Fumarate (R02164, EC 1.3.5.1). Catalysed by succinate dehydrogenase flavoprotein subunit: Sput200_3577; succinate dehydrogenase flavoprotein subunit: Sput200_2296; succinate dehydrogenase iron-sulfur subunit: Sput200_2295; succinate dehydrogenase cytochrome b subunit: Sput200_2298; succinate dehydrogenase membrane anchor subunit: Sput200_2297; succinate dehydrogenase flavoprotein subunit: Sput200_0212; succinate dehydrogenase iron-sulfur subunit: Sput200_0211; succinate dehydrogenase subunit C: Sput200_0210; succinate dehydrogenase subunit D: Sput200_0209; succinate dehydrogenase iron-sulfur subunit: Sput200_3576; succinate dehydrogenase subunit C: Sput200_3578, Sput200_3579.
Step 7: Fumarate <=> (S)-Malate. (S)-Malate <=> Fumarate + H2O (R01082, EC 4.2.1.2). Catalysed by fumarate hydratase, class I: Sput200_0206, Sput200_2186; fumarate hydratase, class II: Sput200_0525.
Step 8: (S)-Malate <=> Oxaloacetate. (S)-Malate + NAD+ <=> Oxaloacetate + NADH + H+ (R00342, EC 1.1.1.37). Catalysed by malate dehydrogenase: Sput200_3353.

Entner-Doudoroff pathway, glucose-6P => glyceraldehyde-3P + pyruvate (module M00008, complete in this genome):
Step 1: beta-D-Glucose 6-phosphate <=> D-Glucono-1,5-lactone 6-phosphate. Reaction R02736 (Sput200_2125), as in step 1 of module M00004.
Step 2: D-Glucono-1,5-lactone 6-phosphate <=> 6-Phospho-D-gluconate. Reaction R02035 (Sput200_2124), as in step 2 of module M00004.
Step 3: 6-Phospho-D-gluconate <=> 2-Dehydro-3-deoxy-6-phospho-D-gluconate. 6-Phospho-D-gluconate <=> 2-Dehydro-3-deoxy-6-phospho-D-gluconate + H2O (R02036, EC 4.2.1.12). Catalysed by phosphogluconate dehydratase: Sput200_2123.
Step 4: 2-Dehydro-3-deoxy-6-phospho-D-gluconate <=> D-Glyceraldehyde 3-phosphate + Pyruvate (R05605, EC 4.1.2.14). Catalysed by 2-dehydro-3-deoxyphosphogluconate aldolase / (4S)-4-hydroxy-2-oxoglutarate aldolase: Sput200_2122.

Assimilatory sulfate reduction, sulfate => H2S (module M00176, complete in this genome):
Step 1: Sulfate <=> Adenylyl sulfate. ATP + Sulfate <=> Diphosphate + Adenylyl sulfate (R00529, EC 2.7.7.4). Catalysed by sulfate adenylyltransferase subunit 1: Sput200_3151; sulfate adenylyltransferase subunit 2: Sput200_3152.
Step 2: Adenylyl sulfate <=> 3'-Phosphoadenylyl sulfate. ATP + Adenylyl sulfate <=> ADP + 3'-Phosphoadenylyl sulfate (R00509, EC 2.7.1.25). Catalysed by adenylylsulfate kinase: Sput200_3149.
Step 3: 3'-Phosphoadenylyl sulfate <=> Sulfite. Thioredoxin + 3'-Phosphoadenylyl sulfate <=> Thioredoxin disulfide + Sulfite + Adenosine 3',5'-bisphosphate (R02021, EC 1.8.4.8). Catalysed by phosphoadenosine phosphosulfate reductase: Sput200_3171.
Step 4: Sulfite <=> Hydrogen sulfide. Hydrogen sulfide + 3 NADP+ + 3 H2O <=> Sulfite + 3 NADPH + 3 H+ (R00858, EC 1.8.1.2). Catalysed by sulfite reductase (NADPH) flavoprotein alpha-component: Sput200_3173; sulfite reductase (NADPH) hemoprotein beta-component: Sput200_3172.

Phosphate acetyltransferase-acetate kinase pathway, acetyl-CoA => acetate (module M00579, complete in this genome):
Step 1: Acetyl-CoA <=> Acetyl phosphate. Acetyl-CoA + Orthophosphate <=> CoA + Acetyl phosphate (R00230, EC 2.3.1.8). Catalysed by phosphate acetyltransferase: Sput200_2409.
Step 2: Acetyl phosphate <=> Acetate. ATP + Acetate <=> ADP + Acetyl phosphate (R00315, EC 2.7.2.1). Catalysed by acetate kinase: Sput200_2408.

Reductive pentose phosphate cycle (Calvin cycle) (module M00165, partly present):
Step 1: CO2 + D-Ribulose 1,5-bisphosphate <=> 3-Phospho-D-glycerate. Reaction R00024. No gene is listed for this step.
Step 2: 3-Phospho-D-glycerate <=> 3-Phospho-D-glyceroyl phosphate. ATP + 3-Phospho-D-glycerate <=> ADP + 3-Phospho-D-glyceroyl phosphate (R01512, EC 2.7.2.3). Catalysed by phosphoglycerate kinase: Sput200_0870.
Step 3: 3-Phospho-D-glyceroyl phosphate <=> D-Glyceraldehyde 3-phosphate. D-Glyceraldehyde 3-phosphate + Orthophosphate + NAD+ <=> 3-Phospho-D-glyceroyl phosphate + NADH + H+ (R01061, EC 1.2.1.12). Catalysed by glyceraldehyde 3-phosphate dehydrogenase (phosphorylating): Sput200_2100, Sput200_2102.
Step 4: D-Glyceraldehyde 3-phosphate <=> Glycerone phosphate (R01015, EC 5.3.1.1). Catalysed by triosephosphate isomerase (TIM): Sput200_2981.
Step 5: D-Glyceraldehyde 3-phosphate + Glycerone phosphate <=> D-Fructose 1,6-bisphosphate. D-Fructose 1,6-bisphosphate <=> Glycerone phosphate + D-Glyceraldehyde 3-phosphate (R01068, EC 4.1.2.13). Catalysed by fructose-bisphosphate aldolase, class II: Sput200_0871.
Step 6: D-Fructose 1,6-bisphosphate <=> D-Fructose 6-phosphate. D-Fructose 1,6-bisphosphate + H2O <=> D-Fructose 6-phosphate + Orthophosphate (R00762, EC 3.1.3.11). Catalysed by fructose-1,6-bisphosphatase I: Sput200_0608.
Step 7: D-Fructose 6-phosphate + D-Glyceraldehyde 3-phosphate <=> D-Erythrose 4-phosphate + D-Xylulose 5-phosphate. Reaction R01067 (Sput200_0868), as in step 8 of module M00004.
Step 8: D-Erythrose 4-phosphate + Glycerone phosphate <=> Sedoheptulose 1,7-bisphosphate. Sedoheptulose 1,7-bisphosphate <=> Glycerone phosphate + D-Erythrose 4-phosphate (R01829, EC 4.1.2.13). Catalysed by fructose-bisphosphate aldolase, class II: Sput200_0871.
Step 9: From the product of step 7: D-Erythrose 4-phosphate + D-Fructose 6-phosphate <=> Sedoheptulose 7-phosphate + D-Glyceraldehyde 3-phosphate. Reaction R08575 (Sput200_1049), as in step 7 of module M00004.
Step 10: From the product of step 8: Sedoheptulose 1,7-bisphosphate <=> Sedoheptulose 7-phosphate. Reaction R01845. No gene is listed for this step.
Step 11: Sedoheptulose 7-phosphate + D-Glyceraldehyde 3-phosphate <=> D-Ribose 5-phosphate + D-Xylulose 5-phosphate. Reaction R01641 (Sput200_0868), as in step 6 of module M00004.
Step 12: D-Ribose 5-phosphate <=> D-Ribulose 5-phosphate. Reaction R01056 (Sput200_3036), as in step 5 of module M00004.
Step 13: From the product of step 11: D-Xylulose 5-phosphate <=> D-Ribulose 5-phosphate. Reaction R01529 (Sput200_4012), as in step 4 of module M00004.
Step 14: D-Ribulose 5-phosphate <=> D-Ribulose 1,5-bisphosphate. ATP + D-Ribulose 5-phosphate <=> ADP + D-Ribulose 1,5-bisphosphate (R01523, EC 2.7.1.19). Catalysed by phosphoribulokinase: Sput200_3234.

Reductive citrate cycle (Arnon-Buchanan cycle) (module M00173, partly present):
Step 1: Acetyl-CoA <=> Pyruvate. Reaction R01196 or R10866. No gene is listed for this step.
Step 2: Pyruvate <=> Phosphoenolpyruvate. ATP + Pyruvate + H2O <=> AMP + Phosphoenolpyruvate + Orthophosphate (R00199, EC 2.7.9.2). Catalysed by pyruvate, water dikinase: Sput200_2266.
Step 3: Phosphoenolpyruvate <=> Oxaloacetate. Orthophosphate + Oxaloacetate <=> H2O + Phosphoenolpyruvate + CO2 (R00345, EC 4.1.1.31). Catalysed by phosphoenolpyruvate carboxylase: Sput200_4030.
Step 4: Oxaloacetate <=> (S)-Malate. Reaction R00342 (Sput200_3353), as in step 8 of module M00982.
Step 5: (S)-Malate <=> Fumarate. Reaction R01082 (Sput200_0206, Sput200_2186, Sput200_0525), as in step 7 of module M00982.
Step 6: Fumarate <=> Succinate. Reaction R02164 (Sput200_3577, Sput200_2296, Sput200_2295, Sput200_2298, Sput200_2297, Sput200_0212, Sput200_0211, Sput200_0210, Sput200_0209, Sput200_3576, Sput200_3578, Sput200_3579), as in step 6 of module M00982.
Step 7: Succinate <=> Succinyl-CoA. ATP + Succinate + CoA <=> ADP + Orthophosphate + Succinyl-CoA (R00405, EC 6.2.1.5). Catalysed by succinyl-CoA synthetase alpha subunit: Sput200_2291; succinyl-CoA synthetase beta subunit: Sput200_2292.
Step 8: Succinyl-CoA <=> 2-Oxoglutarate. Reaction R01197. No gene is listed for this step.
Step 9: 2-Oxoglutarate <=> Isocitrate. Isocitrate + NADP+ <=> 2-Oxoglutarate + CO2 + NADPH + H+ (R00267, EC 1.1.1.42). Catalysed by isocitrate dehydrogenase: Sput200_2253.
Step 10: Isocitrate <=> cis-Aconitate. Isocitrate <=> cis-Aconitate + H2O (R01900, EC 4.2.1.3). Catalysed by aconitate hydratase 2 / 2-methylisocitrate dehydratase: Sput200_3547.
Step 11: cis-Aconitate <=> Citrate. Citrate <=> cis-Aconitate + H2O (R01325, EC 4.2.1.3). Catalysed by aconitate hydratase 2 / 2-methylisocitrate dehydratase: Sput200_3547.
Step 12: Citrate <=> (3S)-Citryl-CoA. Reaction R01322. No gene is listed for this step.
Step 13: (3S)-Citryl-CoA <=> Oxaloacetate + Acetyl-CoA. Reaction R00354. No gene is listed for this step.

Formaldehyde assimilation, serine pathway (module M00346, partly present):
Step 1: Glycine <=> L-Serine. 5,10-Methylenetetrahydrofolate + Glycine + H2O <=> Tetrahydrofolate + L-Serine (R00945, EC 2.1.2.1). Catalysed by glycine hydroxymethyltransferase: Sput200_2918.
Step 2: L-Serine <=> Hydroxypyruvate. L-Serine + Glyoxylate <=> Hydroxypyruvate + Glycine (R00588, EC 2.6.1.45). Catalysed by alanine-glyoxylate transaminase / serine-glyoxylate transaminase / serine-pyruvate transaminase: Sput200_3623.
Step 3: Hydroxypyruvate <=> D-Glycerate. D-Glycerate + NAD+ <=> Hydroxypyruvate + NADH + H+ (R01388, EC 1.1.1.29). Catalysed by glycerate dehydrogenase: Sput200_0996.
Step 4: D-Glycerate <=> 2-Phospho-D-glycerate. D-Glycerate + ATP <=> 2-Phospho-D-glycerate + ADP (R08572, EC 2.7.1.165). Catalysed by glycerate 2-kinase: Sput200_1480.
Step 5: 2-Phospho-D-glycerate <=> Phosphoenolpyruvate. 2-Phospho-D-glycerate <=> Phosphoenolpyruvate + H2O (R00658, EC 4.2.1.11). Catalysed by enolase 1/2/3: Sput200_2895.
Step 6: Phosphoenolpyruvate <=> Oxaloacetate. Reaction R00345 (Sput200_4030), as in step 3 of module M00173.
Step 7: Oxaloacetate <=> (S)-Malate. Reaction R00342 (Sput200_3353), as in step 8 of module M00982.
Step 8: (S)-Malate <=> L-Malyl-CoA. Reaction R01256. No gene is listed for this step.
Step 9: L-Malyl-CoA <=> Glyoxylate. Reaction R00473. No gene is listed for this step.
Step 10: Glyoxylate <=> Glycine. Reaction R00588 (Sput200_3623), as in step 2 of module M00346.

Dissimilatory nitrate reduction, nitrate => ammonia (module M00530, partly present):
Step 1: Nitrate => Nitrite. Nitrite + Acceptor + H2O <=> Nitrate + Reduced acceptor (R00798, EC 1.7.99.-). Catalysed by nitrate reductase (cytochrome): Sput200_2088, Sput200_3259; nitrate reductase (cytochrome), electron transfer subunit: Sput200_2087, Sput200_3262. Alternatively: 2 Ferrocytochrome + Nitrate <=> 2 Ferricytochrome + Nitrite + H2O (R03071, EC 1.9.6.1). Catalysed by nitrate reductase (cytochrome): Sput200_2088, Sput200_3259.
Step 2: Nitrite <=> Ammonia. Ammonia + 2 H2O + 6 Ferricytochrome c <=> Nitrite + 6 Ferrocytochrome c + 6 H+ (R05712, EC 1.7.2.2). Catalysed by nitrite reductase (cytochrome c-552): Sput200_0617, Nitrite reductase (cytochrome (Sput200_2562), Nitrite reductase (cytochrome (Sput200_3617).

Further reactions:
* 3-Hydroxypropionyl-CoA <=> Propenoyl-CoA. 3-Hydroxypropionyl-CoA <=> Propenoyl-CoA + H2O (R03045, EC 4.2.1.17). Catalysed by 3-hydroxyacyl-CoA dehydrogenase / enoyl-CoA hydratase / 3-hydroxybutyryl-CoA epimerase: Sput200_2483; 3-hydroxyacyl-CoA dehydrogenase / enoyl-CoA hydratase / 3-hydroxybutyryl-CoA epimerase / enoyl-CoA isomerase: Sput200_0013.
* Crotonoyl-CoA <=> (S)-3-Hydroxybutanoyl-CoA. (S)-3-Hydroxybutanoyl-CoA <=> Crotonoyl-CoA + H2O (R03026, EC 4.2.1.17). Catalysed by 3-hydroxyacyl-CoA dehydrogenase / enoyl-CoA hydratase / 3-hydroxybutyryl-CoA epimerase: Sput200_2483; 3-hydroxyacyl-CoA dehydrogenase / enoyl-CoA hydratase / 3-hydroxybutyryl-CoA epimerase / enoyl-CoA isomerase: Sput200_0013.
* (S)-3-Hydroxybutanoyl-CoA <=> Acetoacetyl-CoA. (S)-3-Hydroxybutanoyl-CoA + NAD+ <=> Acetoacetyl-CoA + NADH + H+ (R01975, EC 1.1.1.35). Catalysed by 3-hydroxyacyl-CoA dehydrogenase / enoyl-CoA hydratase / 3-hydroxybutyryl-CoA epimerase: Sput200_2483; 3-hydroxyacyl-CoA dehydrogenase / enoyl-CoA hydratase / 3-hydroxybutyryl-CoA epimerase / enoyl-CoA isomerase: Sput200_0013.
* Acetoacetyl-CoA <=> Acetyl-CoA. 2 Acetyl-CoA <=> CoA + Acetoacetyl-CoA (R00238, EC 2.3.1.16, 2.3.1.9). Catalysed by acetyl-CoA C-acetyltransferase: Sput200_1412; acetyl-CoA acyltransferase: Sput200_0012, Sput200_2484.
* Acetaldehyde <=> Acetyl-CoA. Acetaldehyde + CoA + NAD+ <=> Acetyl-CoA + NADH + H+ (R00228, EC 1.2.1.10). Catalysed by acetaldehyde dehydrogenase / alcohol dehydrogenase: Sput200_2181.
* Oxaloacetate + Acetyl-CoA <=> Citrate. Citrate + CoA <=> Acetyl-CoA + H2O + Oxaloacetate (R00351, EC 2.3.3.1, 2.3.3.5). Catalysed by citrate synthase: Sput200_2299; 2-methylcitrate synthase: Sput200_3657.
* Isocitrate <=> Oxalosuccinate. Isocitrate + NADP+ <=> Oxalosuccinate + NADPH + H+ (R01899, EC 1.1.1.42). Catalysed by isocitrate dehydrogenase: Sput200_2253.
* Oxalosuccinate <=> 2-Oxoglutarate. Oxalosuccinate <=> 2-Oxoglutarate + CO2 (R00268, EC 1.1.1.42). Catalysed by isocitrate dehydrogenase: Sput200_2253.
* 2-Oxoglutarate <=> L-Glutamate. L-Glutamate + NADP+ + H2O <=> 2-Oxoglutarate + Ammonia + NADPH + H+ (R00248, EC 1.4.1.13). Catalysed by glutamate synthase (NADPH) large chain: Sput200_1141; glutamate synthase (NADPH) small chain: Sput200_1140.
* 5-Aminopentanoate <=> 5-Oxopentanoate. 5-Aminopentanoate + 2-Oxoglutarate <=> 5-Oxopentanoate + L-Glutamate (R02274, EC 2.6.1.48). Catalysed by 4-aminobutyrate aminotransferase / (S)-3-amino-2-methylpropionate transaminase / 5-aminovalerate transaminase: Sput200_1105.
* 5-Oxopentanoate <=> Glutarate. 5-Oxopentanoate + NAD+ + H2O <=> Glutarate + NADH + H+ (R02401, EC 1.2.1.20). Catalysed by succinate-semialdehyde dehydrogenase / glutarate-semialdehyde dehydrogenase: Sput200_1104, Sput200_3052, Sput200_3827.
* 5-Carboxy-2-pentenoyl-CoA <=> (3S)-3-Hydroxyadipyl-CoA. 5-Carboxy-2-pentenoyl-CoA + H2O <=> (3S)-3-Hydroxyadipyl-CoA (R06942, EC 4.2.1.17). Catalysed by 3-hydroxyacyl-CoA dehydrogenase / enoyl-CoA hydratase / 3-hydroxybutyryl-CoA epimerase: Sput200_2483; 3-hydroxyacyl-CoA dehydrogenase / enoyl-CoA hydratase / 3-hydroxybutyryl-CoA epimerase / enoyl-CoA isomerase: Sput200_0013.
* (3S)-3-Hydroxyadipyl-CoA <=> 3-Oxoadipyl-CoA. (3S)-3-Hydroxyadipyl-CoA + NAD+ <=> 3-Oxoadipyl-CoA + NADH + H+ (R06941, EC 1.1.1.35). Catalysed by 3-hydroxyacyl-CoA dehydrogenase / enoyl-CoA hydratase / 3-hydroxybutyryl-CoA epimerase: Sput200_2483; 3-hydroxyacyl-CoA dehydrogenase / enoyl-CoA hydratase / 3-hydroxybutyryl-CoA epimerase / enoyl-CoA isomerase: Sput200_0013.
* 3-Oxoadipyl-CoA <=> Succinyl-CoA. Succinyl-CoA + Acetyl-CoA <=> CoA + 3-Oxoadipyl-CoA (R00829, EC 2.3.1.16). Catalysed by acetyl-CoA acyltransferase: Sput200_0012, Sput200_2484.
* Acetate <=> Acetyl-CoA. ATP + Acetate + CoA <=> AMP + Diphosphate + Acetyl-CoA (R00235, EC 6.2.1.1). Catalysed by acetyl-CoA synthetase: Sput200_2375.
* Formate + Tetrahydrofolate <=> 10-Formyltetrahydrofolate. Tetrahydrofolate + Formate + ATP <=> ADP + Orthophosphate + 10-Formyltetrahydrofolate (R00943, EC 6.3.4.3). Catalysed by formate--tetrahydrofolate ligase: Sput200_3441.
* 10-Formyltetrahydrofolate <=> 5,10-Methenyltetrahydrofolate. 5,10-Methenyltetrahydrofolate + H2O <=> 10-Formyltetrahydrofolate + H+ (R01655, EC 3.5.4.9). Catalysed by methylenetetrahydrofolate dehydrogenase (NADP+) / methenyltetrahydrofolate cyclohydrolase: Sput200_1500.
* 5,10-Methenyltetrahydrofolate <=> 5,10-Methylenetetrahydrofolate. 5,10-Methylenetetrahydrofolate + NADP+ <=> 5,10-Methenyltetrahydrofolate + NADPH (R01220, EC 1.5.1.5). Catalysed by methylenetetrahydrofolate dehydrogenase (NADP+) / methenyltetrahydrofolate cyclohydrolase: Sput200_1500.
* 5,10-Methylenetetrahydrofolate <=> 5-Methyltetrahydrofolate. 5-Methyltetrahydrofolate + NAD+ <=> 5,10-Methylenetetrahydrofolate + NADH + H+ (R07168, EC 1.5.1.54). Catalysed by methylenetetrahydrofolate reductase (NADH): Sput200_0549.
* (2R)-3-Sulfolactate <=> 3-Sulfopyruvate. (2R)-3-Sulfolactate + NAD+ <=> 3-Sulfopyruvate + NADH + H+ (R07136, EC 1.1.1.37). Catalysed by malate dehydrogenase: Sput200_3353.
* L-Aspartate <=> 4-Phospho-L-aspartate. ATP + L-Aspartate <=> ADP + 4-Phospho-L-aspartate (R00480, EC 2.7.2.4). Catalysed by aspartate kinase: Sput200_0612, Sput200_2882; bifunctional aspartokinase / homoserine dehydrogenase 1: Sput200_2872; bifunctional aspartokinase / homoserine dehydrogenase 2: Sput200_0548.
* 4-Phospho-L-aspartate <=> L-Aspartate 4-semialdehyde. L-Aspartate 4-semialdehyde + Orthophosphate + NADP+ <=> 4-Phospho-L-aspartate + NADPH + H+ (R02291, EC 1.2.1.11). Catalysed by aspartate-semialdehyde dehydrogenase: Sput200_2466.
* L-Ribulose 5-phosphate <=> D-Xylulose 5-phosphate (R05850, EC 5.1.3.4). Catalysed by L-ribulose-5-phosphate 4-epimerase: Sput200_1943.
* 3-Oxopropanoate <=> Acetyl-CoA. 3-Oxopropanoate + CoA + NAD+ <=> Acetyl-CoA + CO2 + NADH + H+ (R00705, EC 1.2.1.18, 1.2.1.27). Catalysed by malonate-semialdehyde dehydrogenase (acetylating) / methylmalonate-semialdehyde dehydrogenase: Sput200_1084, Sput200_1413.
* 3-Oxopropanoate <=> Acetyl-CoA. 3-Oxopropanoate + CoA + NADP+ <=> Acetyl-CoA + CO2 + NADPH + H+ (R00706, EC 1.2.1.18). Catalysed by malonate-semialdehyde dehydrogenase (acetylating) / methylmalonate-semialdehyde dehydrogenase: Sput200_1084, Sput200_1413.
* Oxaloacetate <=> Phosphoenolpyruvate. ATP + Oxaloacetate <=> ADP + Phosphoenolpyruvate + CO2 (R00341, EC 4.1.1.49). Catalysed by phosphoenolpyruvate carboxykinase (ATP): Sput200_0387.
* (S)-Malate <=> Pyruvate + CO2. (S)-Malate + NADP+ <=> Pyruvate + CO2 + NADPH + H+ (R00216, EC 1.1.1.40). Catalysed by malate dehydrogenase (oxaloacetate-decarboxylating)(NADP+): Sput200_0479.
* 3-(Methylthio)propanoyl-CoA <=> 3-(Methylthio)acryloyl-CoA. 3-(Methylthio)propanoyl-CoA + Acceptor <=> 3-(Methylthio)acryloyl-CoA + Reduced acceptor (R11130, EC 1.3.99.41). Catalysed by 3-(methylsulfanyl)propanoyl-CoA dehydrogenase: Sput200_1606, Sput200_1975.
* Thiosulfate <=> Tetrathionate. 2 Thiosulfate + 2 Ferricytochrome c <=> Tetrathionate + 2 Ferrocytochrome c (R00029, EC 1.8.2.2). Catalysed by thiosulfate dehydrogenase: Sput200_0555.
* Nitric oxide <=> Nitrous oxide. 2 Nitric oxide + 2 Ferrocytochrome c + 2 H+ <=> Nitrous oxide + 2 Ferricytochrome c + H2O (R00294, EC 1.7.2.5). Catalysed by nitric oxide reductase subunit B: Sput200_3181.
* Acetaldehyde <=> Acetate. Acetaldehyde + NADP+ + H2O <=> Acetate + NADPH + H+ (R00711, EC 1.2.1.-). Catalysed by aldehyde dehydrogenase: Sput200_0222.
* Glycolate <=> Glyoxylate. Glycolate + NAD+ <=> Glyoxylate + NADH + H+ (R00717, EC 1.1.1.29). Catalysed by glycerate dehydrogenase: Sput200_0996.
* Succinate <=> Fumarate. Succinate + 2 Ferricytochrome c <=> Fumarate + 2 Ferrocytochrome c (R13137, EC 1.3.2.4). Catalysed by fumarate reductase (cytochrome): Sput200_0902.
* Fumarate + Acetoacetate <=> 4-Fumarylacetoacetate. Acetoacetate + Fumarate <=> 4-Fumarylacetoacetate + H2O (R01364, EC 3.7.1.2). Catalysed by fumarylacetoacetate (FAA) hydrolase: Sput200_1404.
* (S)-Malate <=> Glyoxylate. (S)-Malate + CoA <=> Acetyl-CoA + H2O + Glyoxylate (R00472, EC 2.3.3.9). Catalysed by malate synthase: Sput200_1246.
* Pyruvate <=> Phosphoenolpyruvate. ATP + Pyruvate <=> ADP + Phosphoenolpyruvate (R00200, EC 2.7.1.40). Catalysed by pyruvate kinase: Sput200_2127.
* Pyruvate <=> Acetyl-CoA. Pyruvate + CoA + NAD+ <=> Acetyl-CoA + CO2 + NADH + H+ (R00209, EC 1.2.1.104). Catalysed by pyruvate dehydrogenase E1 component: Sput200_3555; dihydrolipoyl dehydrogenase: Sput200_3553; pyruvate dehydrogenase E2 component (dihydrolipoyllysine-residue acetyltransferase): Sput200_3554.
* Pyruvate <=> Acetyl-CoA. Acetyl-CoA + Formate <=> CoA + Pyruvate (R00212, EC 2.3.1.54). Catalysed by formate C-acetyltransferase: Sput200_2405.
* Succinate semialdehyde <=> Succinate. Succinate semialdehyde + NAD+ + H2O <=> Succinate + NADH + H+ (R00713, EC 1.2.1.16). Catalysed by succinate-semialdehyde dehydrogenase / glutarate-semialdehyde dehydrogenase: Sput200_1104, Sput200_3052, Sput200_3827.
* Succinate semialdehyde <=> Succinate. Succinate semialdehyde + NADP+ + H2O <=> Succinate + NADPH + H+ (R00714, EC 1.2.1.16, 1.2.1.79). Catalysed by succinate-semialdehyde dehydrogenase / glutarate-semialdehyde dehydrogenase: Sput200_1104, Sput200_3052, Sput200_3827.
* L-Glutamate <=> L-Glutamine. 2 L-Glutamate + NADP+ <=> L-Glutamine + 2-Oxoglutarate + NADPH + H+ (R00114, EC 1.4.1.13). Catalysed by glutamate synthase (NADPH) large chain: Sput200_1141; glutamate synthase (NADPH) small chain: Sput200_1140.
